One subsystem of faecalibacterium_taiwanense (brovolia/bacmodel), a genome-scale metabolic model of Faecalibacterium taiwanense: 4 reactions and 4 genes.
The model file names no subsystems; reactions are grouped by the subsystem or pathway that their identifiers have in BiGG, VMH, KEGG or MetaCyc, so a group may be only a fragment of its pathway.

- Deamino-NAD+ + H2O -> AMP + 2 H+ + Nicotinate D-ribonucleotide in the cytosol. Deamino-NAD+ nucleotidohydrolase (EC 3.6.1.22, 3.6.1.9), encoded by DHCEFBOC_00524.
- ATP + Deamino-NAD+ + L-Glutamine + H2O -> AMP + L-Glutamate + H+ + Nicotinamide adenine dinucleotide + Diphosphate in the cytosol. Nicotinate-mononucleotide adenylyltransferase (EC 6.3.5.1), encoded by DHCEFBOC_00671.
- Phosphate + N Ribosylnicotinamide <-> H+ + Nicotinamide + Alpha-D-Ribose 1-phosphate in the cytosol. Purine nucleoside phosphorylase (EC 2.4.2.1), encoded by DHCEFBOC_00562 or DHCEFBOC_00674.
- H+ + Nicotinate + Alpha-D-Ribose 1-phosphate -> Nicotinate D-ribonucleoside + Phosphate in the cytosol. Nucleotide phosphatase (EC 2.4.2.1), encoded by DHCEFBOC_00562.

Genes: DHCEFBOC_00524, DHCEFBOC_00671, DHCEFBOC_00562, DHCEFBOC_00674

Subsystem: NAD Metabolism